One subsystem of AGORA2 Streptococcus pneumoniae NP112, a genome-scale metabolic model of Streptococcus pneumoniae NP112, version 2.01: 53 reactions and 23 genes.

- AMP + ATP ⇌ 2 ADP in the cytosol. Adenylate Kinase (EC 2.7.4.3), encoded by 760882.3.202_17.peg.
- AMP + triphosphate(5-) ⇌ ADP + Diphosphate in the cytosol. adenylate kinase (Inorganic triphosphate) (EC 2.7.4.3), encoded by SPAR141_RS04035.
- AMP + GTP ⇌ ADP + GDP in the cytosol. Adentylate Kinase (GTP) (EC 2.7.4.10, 2.7.4.4), encoded by 760882.3.202_17.peg.
- ATP → 3,5-cyclic AMP(1-) + Diphosphate in the cytosol. Adenylate Cyclase (EC 4.6.1.1), encoded by SPAR141_RS07975 or SPAR141_RS07975.
- ADPribose + Water → AMP + 2 proton + alpha-D-Ribose 5-phosphate in the cytosol. ADPribose Diphosphatase (EC 3.6.1.13), encoded by SPAR141_RS07520.
- Water + adenosine 3,5-bismonophosphate(4-) → AMP + hydrogenphosphate in the cytosol. 3, 5-Bisphosphate Nucleotidase (EC 3.1.3.7, 3.1.3.97), no gene assigned.
- ATP + Cytidine → ADP + CMP + proton in the cytosol. ATPcytidine 5-Phosphotransferase (EC 2.7.1.213, 2.7.1.48), encoded by SPAR141_RS08415.
- Cytidine + GTP → CMP + GDP + proton in the cytosol. cytidine kinase (GTP) (EC 2.7.1.213, 2.7.1.48), encoded by SPAR141_RS08415.
- ATP + CMP ⇌ ADP + CDP in the cytosol. Cytidylate Kinase (CMP) (EC 2.7.4.14, 2.7.4.25), encoded by SPAR141_RS10255.
- AMP + CTP ⇌ ADP + CDP in the cytosol. adenylate kinase (CTP), encoded by 760882.3.202_17.peg.
- ATP + CDP ⇌ ADP + CTP in the cytosol. Nucleoside-Diphosphate Kinase (ATP:CDP) (EC 2.7.4.6), encoded by SPAR141_RS11970.
- CTP + Reduced thioredoxin → dCTP + Water + Oxidized thioredoxin in the cytosol. ribonucleoside-triphosphate reductase (CTP) (EC 1.17.4.2), encoded by SPAR141_RS03900.
- AMP + dCTP ⇌ ADP + dCDP in the cytosol. adenylate kinase (dCTP), encoded by 760882.3.202_17.peg.
- ATP + dCMP ⇌ ADP + dCDP in the cytosol. Cytidylate Kinase (dCMP) (EC 2.7.4.13, 2.7.4.14, 2.7.4.25), encoded by SPAR141_RS10255.
- ATP + dCDP ⇌ ADP + dCTP in the cytosol. Nucleoside-Diphosphate Kinase (ATP:dCDP) (EC 2.7.4.6), encoded by SPAR141_RS11970.
- CDP + Reduced thioredoxin → dCDP + Water + Oxidized thioredoxin in the cytosol. Ribonucleoside-Diphosphate Reductase (CDP) (EC 1.17.4.1), encoded by SPAR141_RS08265 and SPAR141_RS08270 and SPAR141_RS03720.
- ATP + dGMP ⇌ ADP + dGDP in the cytosol. Deoxyguanylate Kinase (dGMP:ATP) (EC 2.7.4.12, 2.7.4.13, 2.7.4.8), encoded by SPAR141_RS10975.
- AMP + dGTP ⇌ ADP + dGDP in the cytosol. adenylate kinase (dGTP), encoded by 760882.3.202_17.peg.
- ATP + dGDP ⇌ ADP + dGTP in the cytosol. Nucleoside-Diphosphate Kinase (ATP:dGDP) (EC 2.7.4.6), encoded by SPAR141_RS11970.
- ATP + Deoxyuridine → ADP + dUMP + proton in the cytosol. Deoxyuridine Kinase (ATP:Deoxyuridine) (EC 2.7.1.145, 2.7.1.21), encoded by SPAR141_RS07680.
- dUMP + 5,10-Methylenetetrahydrofolate → 7,8-Dihydrofolate + dTMP in the cytosol. Thymidylate Synthase (EC 2.1.1.45), encoded by 760882.3.623_20.peg.
- ATP + dTMP → ADP + dTDP in the cytosol. DTMP Kinase (EC 2.7.4.12, 2.7.4.13, 2.7.4.9), encoded by SPAR141_RS07240.
- AMP + dTTP ⇌ ADP + dTDP in the cytosol. adenylate kinase (dTTP), encoded by 760882.3.202_17.peg.
- ATP + dTDP ⇌ ADP + dTTP in the cytosol. Nucleoside-Diphosphate Kinase (ATP:dTDP) (EC 2.7.4.6), encoded by SPAR141_RS11970.
- Deoxyuridine + hydrogenphosphate ⇌ 2-Deoxy-D-ribose 1-phosphate + uracil in the cytosol. Deoxyuridine Phosphorylase (EC 2.4.2.1, 2.4.2.2, 2.4.2.3, 2.4.2.4), encoded by SPAR141_RS06715 or SPAR141_RS06735.
- ATP + GDP ⇌ ADP + GTP in the cytosol. Nucleoside-Diphosphate Kinase (ATP:GDP) (EC 2.7.4.6), encoded by SPAR141_RS11970.
- ATP + UDP ⇌ ADP + UTP in the cytosol. Nucleoside-Diphosphate Kinase (ATP:UDP) (EC 2.7.4.6), encoded by 760882.3.1834_16.peg.
- ATP + Ammonium + UTP → ADP + CTP + 2 proton + hydrogenphosphate in the cytosol. CTP Synthase (NH3) (EC 6.3.4.2), encoded by SPAR141_RS05275.
- Cytidine + UTP → CMP + proton + UDP in the cytosol. UTPcytidine 5-phosphotransferase (EC 2.7.1.48), encoded by SPAR141_RS08415.
- Reduced thioredoxin + UTP → dUTP + Water + Oxidized thioredoxin in the cytosol. ribonucleoside-triphosphate reductase (UTP) (EC 1.17.4.2), encoded by SPAR141_RS03900.
- AMP + dUTP ⇌ ADP + dUDP in the cytosol. adenylate kinase (dUTP), encoded by 760882.3.202_17.peg.
- ATP + dUDP ⇌ ADP + dUTP in the cytosol. Nucleoside-Diphosphate Kinase (ATP:dUDP) (EC 2.7.4.6), encoded by SPAR141_RS11970.
- AMP + UTP ⇌ ADP + UDP in the cytosol. Uridine triphosphate:AMP phosphotransferase (EC 2.7.4.10), encoded by 760882.3.202_17.peg.
- Adenosine + hydrogenphosphate ⇌ Adenine + alpha-D-Ribose 1-phosphate in the cytosol. Purine-Nucleoside Phosphorylase (Adenosine) (EC 2.4.2.1), encoded by SPAR141_RS06735 or SPAR141_RS06715.
- hydrogenphosphate + xanthosine ⇌ alpha-D-Ribose 1-phosphate + Xanthine in the cytosol. Purine-Nucleoside Phosphorylase (Xanthosine) (EC 2.4.2.-, 2.4.2.1), encoded by SPAR141_RS06715 or SPAR141_RS06735.
- ADP + Reduced thioredoxin → dADP + Water + Oxidized thioredoxin in the cytosol. Ribonucleoside-Diphosphate Reductase (ADP) (EC 1.17.4.1), encoded by SPAR141_RS03720 and SPAR141_RS08265 and SPAR141_RS08270.
- AMP + dATP ⇌ ADP + dADP in the cytosol. adenylate kinase (dATP), encoded by 760882.3.202_17.peg.
- dATP + GMP ⇌ dADP + GDP in the cytosol. guanylate kinase (GMPdATP) (EC 2.7.4.8), encoded by SPAR141_RS10975.
- ATP + dADP ⇌ ADP + dATP in the cytosol. Nucleoside-Diphosphate Kinase (ATP:dADP) (EC 2.7.4.6), encoded by SPAR141_RS11970.
- ATP + dAMP(2-) ⇌ ADP + dADP in the cytosol. ATP:AMP Phosphotransferase Ec:2.7.4.11, encoded by SPAR141_RS04035.
- GDP + Reduced thioredoxin → dGDP + Water + Oxidized thioredoxin in the cytosol. Ribonucleoside-Diphosphate Reductase (GDP) (EC 1.17.4.1), encoded by SPAR141_RS08265 and SPAR141_RS08270 and SPAR141_RS03720.
- Reduced thioredoxin + UDP → dUDP + Water + Oxidized thioredoxin in the cytosol. Ribonucleoside-Diphosphate Reductase (UDP) (EC 1.17.4.1), encoded by SPAR141_RS03720 and SPAR141_RS08265 and SPAR141_RS08270.
- ATP + Reduced thioredoxin → dATP + Water + Oxidized thioredoxin in the cytosol. ribonucleoside-triphosphate reductase (ATP) (EC 1.17.4.2), encoded by SPAR141_RS03900.
- GTP + Reduced thioredoxin → dGTP + Water + Oxidized thioredoxin in the cytosol. ribonucleoside-triphosphate reductase (GTP) (EC 1.17.4.2), encoded by SPAR141_RS03900.
- ATP + Thymidine → ADP + dTMP + proton in the cytosol. Thymidine Kinase (ATP:Thymidine) (EC 2.7.1.145, 2.7.1.21), encoded by SPAR141_RS07680.
- ATP + UMP ⇌ ADP + UDP in the cytosol. UMP Kinase (EC 2.7.4.14, 2.7.4.22, 2.7.4.4), no gene assigned.
- L-aspartate + GTP + IMP → N6-(1,2-Dicarboxyethyl)-AMP + GDP + 2 proton + hydrogenphosphate in the cytosol. Adenylosuccinate Synthase (EC 6.3.4.4), encoded by 760882.3.6.peg.
- Cytidine + ITP(3-) → CMP + proton + IDP(3-) in the cytosol. ITPcytidine 5-phosphotransferase (EC 2.7.4.14), encoded by SPAR141_RS10255.
- ATP + IDP(3-) ⇌ ADP + ITP(3-) in the cytosol. Nucleoside-Diphosphate Kinase (ATP:IDP) (EC 2.7.4.6), encoded by SPAR141_RS11970.
- ATP + GMP ⇌ ADP + GDP in the cytosol. Guanylate Kinase (GMP:ATP) (EC 2.7.4.8), encoded by SPAR141_RS10975.
- GMP + 2 proton + Nicotinamide adenine dinucleotide phosphate - reduced → IMP + Nicotinamide adenine dinucleotide phosphate + Ammonium in the cytosol. GMP Reductase (EC 1.7.1.7), encoded by 760882.3.1158.peg.
- Water + IMP + Nicotinamide adenine dinucleotide → proton + Nicotinamide adenine dinucleotide - reduced + Xanthosine 5-phosphate in the cytosol. IMP Dehydrogenase (EC 1.1.1.205), encoded by 760882.3.1346_21.peg.
- ATP + L-glutamine + Water + Xanthosine 5-phosphate → AMP + L-glutamate + GMP + 2 proton + Diphosphate in the cytosol. GMP Synthase (EC 6.3.5.2), encoded by 760882.3.2111_17.peg.

Genes: 760882.3.202_17.peg, SPAR141_RS04035, SPAR141_RS07975, SPAR141_RS07520, 760882.3.6.peg, SPAR141_RS05275, SPAR141_RS08415, SPAR141_RS10255, SPAR141_RS10975, SPAR141_RS07240, SPAR141_RS07680, SPAR141_RS06715, SPAR141_RS06735, 760882.3.1158.peg, 760882.3.2111_17.peg, 760882.3.1346_21.peg, SPAR141_RS11970, 760882.3.1834_16.peg, SPAR141_RS03720, SPAR141_RS08265, SPAR141_RS08270, SPAR141_RS03900, 760882.3.623_20.peg

Subsystem: Nucleotide interconversion